blankName (saracardoso/Metabolic_Models): Biopterin metabolism
Organism: Homo sapiens
27 reactions and 12 genes.

- GTP + H2O → 6-[(1S,2R)-1,2-dihydroxy-3-triphosphooxypropyl]-7,8-dihydropterin + formate + H+ in the cytosol. MAR04160 (EC 3.5.4.16), encoded by GCH1. PMID 10727395.
- 6-[(1S,2R)-1,2-dihydroxy-3-triphosphooxypropyl]-7,8-dihydropterin → 6-pyruvoyltetrahydropterin + triphosphate in the cytosol. MAR04163 (EC 4.2.3.12), encoded by PTS. PMID 7493990.
- 6-pyruvoyltetrahydropterin + 2 H+ + 2 NADPH ⇌ 2 NADP+ + tetrahydrobiopterin in the cytosol. MAR04165 (EC 1.1.1.153), encoded by SPR.
- dihydrobiopterin + H+ + NADPH ⇌ NADP+ + tetrahydrobiopterin in the cytosol. MAR04523 (EC 1.5.1.34), encoded by QDPR. PMID 7317032.
- O2 + tetrahydrobiopterin + tryptophan → 5-hydroxy-L-tryptophan + dihydrobiopterin + H2O in the cytosol. L-Tryptophan, Tetrahydrobiopterin:Oxygen Oxidoreductase (5-Hydroxylating) (EC 1.14.16.4), encoded by TPH1 or TPH2.
- 5-methyl-THF + dihydrobiopterin → 5,10-methylene-THF + H+ + tetrahydrobiopterin in the cytosol. MAR08740, no gene assigned. Closed in the default model.
- 6-pyruvoyltetrahydropterin + H+ + NADPH → 6-lactoyl-5,6,7,8-tetrahydropterin + NADP+ in the cytosol. MAR04166 (EC 1.1.1.153, 1.1.1.220), encoded by SPR. PMID 1883349, 2511841. Closed in the default model.
- 6-lactoyl-5,6,7,8-tetrahydropterin + H+ + NADPH → NADP+ + tetrahydrobiopterin in the cytosol. MAR04167 (EC 1.1.1.153), encoded by SPR. PMID 1883349. Closed in the default model.
- 6-[(1S,2R)-1,2-dihydroxy-3-triphosphooxypropyl]-7,8-dihydropterin + 3 H2O → dihydroneopterin + 2 H+ + 3 Pi in the cytosol. MAR04816 (EC 3.1.3.1), encoded by ALPL or ALPP or ALPG or ALPI. PMID 1730777. Closed in the default model.
- 2,5-diaminopyrimidine nucleoside triphosphate + formate + H+ → formamidopyrimidine nucleoside triphosphate + H2O in the cytosol. MAR04833 (EC 3.5.4.16), encoded by GCH1. PMID 10727395. Closed in the default model.
- GTP + H2O → 6-[(1S,2R)-1,2-dihydroxy-3-triphosphooxypropyl]-7,8-dihydropterin + formate + H+ in the nucleus. MAR04162 (EC 3.5.4.16), encoded by GCH1. PMID 10727395. Closed in the default model.
- 6-[(1S,2R)-1,2-dihydroxy-3-triphosphooxypropyl]-7,8-dihydropterin → 6-pyruvoyltetrahydropterin + triphosphate in the nucleus. MAR08738 (EC 4.2.3.12), encoded by PTS. Closed in the default model.
- 6-pyruvoyltetrahydropterin + 2 H+ + 2 NADPH → 2 NADP+ + tetrahydrobiopterin in the nucleus. MAR08739 (EC 1.1.1.153), encoded by SPR. Closed in the default model.
- 2,5-diaminopyrimidine nucleoside triphosphate + formate + H+ → formamidopyrimidine nucleoside triphosphate + H2O in the nucleus. MAR04834 (EC 3.5.4.16), encoded by GCH1. PMID 10727395. Closed in the default model.
- GTP + H2O → formamidopyrimidine nucleoside triphosphate in the cytosol. MAR04169 (EC 3.5.4.16), encoded by GCH1. PMID 10727395. Closed in the default model.
- GTP + H2O → formamidopyrimidine nucleoside triphosphate in the nucleus. MAR04170 (EC 3.5.4.16), encoded by GCH1. PMID 10727395. Closed in the default model.
- 4alpha-hydroxytetrahydrobiopterin ⇌ H2O + O2-4a-cyclic-tetrahydrobiopterin in the cytosol. MAR04539 (EC 4.2.1.96), encoded by PCBD2 or PCBD1. PMID 10727395, 8921004, 10727395, 10727395, 10727395.
- O2-4a-cyclic-tetrahydrobiopterin ⇌ quinonoid dihydrobiopterin in the cytosol. MAR04541 (EC 4.2.1.96), encoded by PCBD2 or PCBD1.
- 4alpha-hydroxytetrahydrobiopterin ⇌ H2O + quinonoid dihydrobiopterin in the cytosol. MAR04543 (EC 4.2.1.96), encoded by PCBD2 or PCBD1. PMID 1988938, 1355046, 10727395.
- 4alpha-hydroxytetrahydrobiopterin ⇌ H2O + O2-4a-cyclic-tetrahydrobiopterin in the nucleus. MAR04540 (EC 4.2.1.96), encoded by PCBD2 or PCBD1. PMID 10727395, 8921004, 10727395, 10727395, 10727395.
- O2-4a-cyclic-tetrahydrobiopterin ⇌ quinonoid dihydrobiopterin in the nucleus. MAR04542 (EC 4.2.1.96), encoded by PCBD2 or PCBD1. PMID 8921004.
- 4alpha-hydroxytetrahydrobiopterin ⇌ H2O + quinonoid dihydrobiopterin in the nucleus. MAR04544 (EC 4.2.1.96), encoded by PCBD2 or PCBD1. PMID 1988938, 1355046, 10727395.
- 2,5-diamino-6-(5-triphosphoryl-3,4-trihydroxy-2-oxopentyl)-amino-4-oxopyrimidine → 6-[(1S,2R)-1,2-dihydroxy-3-triphosphooxypropyl]-7,8-dihydropterin + H2O in the cytosol. MAR04817 (EC 3.5.4.16), encoded by GCH1. PMID 10727395. Closed in the default model.
- 2,5-diamino-6-(5-triphosphoryl-3,4-trihydroxy-2-oxopentyl)-amino-4-oxopyrimidine → 6-[(1S,2R)-1,2-dihydroxy-3-triphosphooxypropyl]-7,8-dihydropterin + H2O in the nucleus. MAR04818 (EC 3.5.4.16), encoded by GCH1. PMID 10727395. Closed in the default model.
- 2,5-diamino-6-(5-triphosphoryl-3,4-trihydroxy-2-oxopentyl)-amino-4-oxopyrimidine → 2,5-diaminopyrimidine nucleoside triphosphate in the cytosol. MAR04835 (EC 3.5.4.16), encoded by GCH1. PMID 10727395. Closed in the default model.
- 2,5-diamino-6-(5-triphosphoryl-3,4-trihydroxy-2-oxopentyl)-amino-4-oxopyrimidine → 2,5-diaminopyrimidine nucleoside triphosphate in the nucleus. MAR04836 (EC 3.5.4.16), encoded by GCH1. PMID 10727395. Closed in the default model.
- 4alpha-hydroxytetrahydrobiopterin → dihydrobiopterin + H2O in the cytosol. MAR08538 (EC 4.2.1.96), encoded by PCBD2 or PCBD1.